Listeria_monocytogenes_FSL_J1-194_SEED_model (yw595/SEED): Histidine Biosynthesis
Organism: Listeria monocytogenes
9 reactions and 12 genes.

- 2-Oxoglutarate + L-histidinol-phosphate ⇌ L-Glutamate + imidazole acetol-phosphate in the cytosol. 5-Amino-2-oxopentanoate:2-oxoglutarate aminotransferase (EC 2.6.1.9), encoded by (peg.1958) or (peg.1959).
- H2O + L-histidinol-phosphate → Phosphate + H+ + L-Histidinol in the cytosol. L-Histidinol-phosphate phosphohydrolase (EC 3.1.3.15), encoded by peg.237.
- NAD + L-Histidinol ⇌ NADH + H+ + L-Histidinal in the cytosol. L-Histidinol:NAD+ oxidoreductase (EC 1.1.1.23), encoded by (peg.233) or (peg.234).
- H2O + NAD + L-Histidinal ⇌ NADH + 2 H+ + L-Histidine in the cytosol. L-Histidinal:NAD+ oxidoreductase (EC 1.1.1.23), encoded by (peg.233) or (peg.234).
- ATP + PRPP → PPi + Phosphoribosyl-ATP in the cytosol. 1-(5-Phospho-D-ribosyl)-ATP:pyrophosphate phosphoribosyl-transferase (EC 2.4.2.17), encoded by peg.235 and peg.236.
- H2O + Phosphoribosyl-ATP → PPi + Phosphoribosyl-AMP in the cytosol. Phosphoribosyl-ATP pyrophosphohydrolase (EC 3.6.1.31), encoded by peg.227 and peg.228.
- H2O + Phosphoribosyl-AMP ⇌ phosphoribosylformiminoaicar-phosphate in the cytosol. 1-(5-phospho-D-ribosyl)-AMP 1,6-hydrolase (EC 3.5.4.19), encoded by peg.227 and peg.228.
- L-Glutamine + phosphoribulosylformimino-AICAR-phosphate → L-Glutamate + H+ + D-erythro-imidazol-glycerol-phosphate + AICAR in the cytosol. Imidazole-glycerol-3-phosphate synthase (EC 2.4.2.-, 4.1.3.-, 4.3.2.10), encoded by peg.229 and peg.231.
- D-erythro-imidazol-glycerol-phosphate → H2O + imidazole acetol-phosphate in the cytosol. D-erythro-1-(Imidazol-4-yl)glycerol 3-phosphate hydro-lyase (EC 4.2.1.19), encoded by peg.232.